One subsystem of 1211813.139 (emmamglass/ProbioticsAndWomensHealth), a genome-scale metabolic model of Alistipes ihumii AP11: 9 reactions and 15 genes.
The model file names no subsystems; reactions are grouped by the subsystem or pathway that their identifiers have in BiGG, VMH, KEGG or MetaCyc, so a group may be only a fragment of its pathway.
Gene identifiers with a prefix, such as ppan:ESD82_08030, appear to be sequence matches in KEGG and can belong to other species.

reaction | equation | compartment | EC | gene rule | PMID
Complex_II | Succinate + Q <-> Fumarate + QH2 | cytosol | 1.3.5.1 | ppan:ESD82_08030 or ald:GFH31_07945 or ald:GFH31_07950 or caba:SBC2_75270 or apo:Arcpr_1842 or cli:Clim_2342 or ald:GFH31_07955 | -
Fumarate Hydratase | L-Malate <-> H2O + Fumarate | cytosol | 4.2.1.2 | ald:GFH31_10925 | -
Pyruvic Carboxylase | ATP + Pyruvate + H2CO3 -> ADP + Phosphate + Oxaloacetate + H+ | cytosol | 6.4.1.1 | ald:GFH31_09215 or sff:FOB90_11345 | -
Citrate Synthase | Acetyl-CoA + H2O + Oxaloacetate -> CoA + Citrate + H+ | cytosol | 2.3.3.1, 2.3.3.16, 2.3.3.3 | ald:GFH31_07900 | -
Aconitate Hydratase | Citrate <-> H2O + cis-Aconitate | cytosol | 4.2.1.3, 4.2.1.4 | ald:GFH31_06410 | -
Aconitate Hydratase, Cytoplasmic, Putative / Citrate Hydro-Lyase/Aconitase, Putative | cis-Aconitate + H2O <-> Isocitrate | cytosol | 4.2.1.3 | ald:GFH31_06410 | -
Isocitrate:Nadp+ Oxidoreductase | NADP + Isocitrate <-> NADPH + H+ + Oxalosuccinate | cytosol | 1.1.1.42 | parc:CI960_09090 | -
IDH (ambiguous) | Oxalosuccinate + H+ -> CO2 + 2-Oxoglutarate | cytosol | 1.1.1.42, 4.1.1.- | parc:CI960_09090 | -
Malate Dehydrogenase (Nad) | NAD + L-Malate <-> NADH + Oxaloacetate + H+ | cytosol | 1.1.1.299, 1.1.1.37 | ald:GFH31_01755 or ald:GFH31_08390 | -

Subsystem: Citrate cycle (TCA cycle)